One subsystem of Rhodoluna (celawson87/reverseEcology), a genome-scale metabolic model of an organism or community that the file does not name: 5 reactions and 4 genes.
The model file names no subsystems; reactions are grouped by the subsystem or pathway that their identifiers have in BiGG, VMH, KEGG or MetaCyc, so a group may be only a fragment of its pathway.

reaction | equation | compartment | EC | gene rule | PMID
Glycerate NAD oxidoreductase | NAD + Glycerate ⇌ NADH + H+ + Tartronate semialdehyde | cytosol | 1.1.1.60 | Rhodoluna_CDS_1458 | -
Glycerate NADP oxidoreductase | NADP + Glycerate ⇌ NADPH + H+ + Tartronate semialdehyde | cytosol | 1.1.1.60 | Rhodoluna_CDS_1458 | -
Hydroxypyruvate ketol-isomerase | Hydroxypyruvate ⇌ Tartronate semialdehyde | cytosol | 5.3.1.22 | Rhodoluna_CDS_2677 | -
hydrogen-peroxide:hydrogen-peroxide oxidoreductase | 2 H2O2 → 2 H2O + O2 | cytosol | 1.11.1.21, 1.11.1.6 | Rhodoluna_CDS_1640 | -
10-Formyltetrahydrofolate amidohydrolase | H2O + 10-Formyltetrahydrofolate → Formate + H+ + Tetrahydrofolate | cytosol | 3.5.1.10 | Rhodoluna_CDS_2520 | -

Subsystem: Glyoxylate and dicarboxylate metabolism